One subsystem of Path2Models BMID000000142645, a genome-scale metabolic model of Xanthomonas campestris pv. raphani 756C: 9 reactions and 7 genes.
The model assigns no subsystems; reactions are grouped by the KEGG pathway of their KEGG reaction, so a group may be only a fragment of its pathway. Arrows are two-way because the pipeline did not curate directions.

1. D-glyceraldehyde-3-phosphate aldose-ketose-isomerase, EC 5.3.1.1
   glycerone phosphate <-> D-glyceraldehyde 3-phosphate  (intracellular)
   Genes: XCR_2860

2. 1D-myo-Inositol 3-phosphate phosphohydrolase, EC 3.1.3.25
   H2O + 1D-myo-inositol 3-phosphate(2-) <-> myo-inositol + phosphate  (intracellular)
   Genes: XCR_2548

3. 1D-myo-Inositol 4-phosphate phosphohydrolase, EC 3.1.3.25
   H2O + 1D-myo-inositol 4-phosphate(2-) <-> myo-inositol + phosphate  (intracellular)
   Genes: XCR_2548

4. 1D-myo-Inositol 1-phosphate phosphohydrolase, EC 3.1.3.25
   H2O + 1D-myo-inositol 1-phosphate(2-) <-> myo-inositol + phosphate  (intracellular)
   Genes: XCR_2548

5. myo-Inositol-hexakisphosphate 3-phosphohydrolase, EC 3.1.3.62, 3.1.3.8
   H2O + 1D-myo-inositol hexakisphosphate <-> 1D-myo-inositol 1,2,4,5,6-pentakisphosphate(10-) + phosphate  (intracellular)
   Genes: XCR_2674

6. myo-inositol-hexakisphosphate 4-phosphohydrolase, EC 3.1.3.26, 3.1.3.62
   H2O + 1D-myo-inositol hexakisphosphate <-> 1D-myo-inositol 1,2,3,5,6-pentakisphosphate(10-) + phosphate  (intracellular)
   Genes: XCR_0938

7. 1-Phosphatidyl-D-myo-inositol inositolphosphohydrolase, EC 3.1.4.3, 4.6.1.13
   H2O + a 1-phosphatidyl-1D-myo-inositol <-> 1,2-diacyl-sn-glycerol + 1D-myo-inositol 1-phosphate(2-)  (intracellular)
   Genes: XCR_1142 or XCR_3364

8. 3-Oxopropanoate:NAD+ oxidoreductase (decarboxylating, CoA-acetylating), EC 1.2.1.-, 1.2.1.18, 1.2.1.27
   CoA + 3-oxopropanoate + NAD(+) <-> NADH(2-) + CO(2) + acetyl-CoA(4-)  (intracellular)
   Genes: XCR_1513

9. 3-Oxopropanoate:NADP+ oxidoreductase (decarboxylating, CoA-acetylating), EC 1.2.1.-, 1.2.1.18
   CO(2) + acetyl-CoA(4-) + NADPH <-> CoA + 3-oxopropanoate + NADP(+)  (intracellular)
   Genes: XCR_1513

Subsystem: Inositol phosphate metabolism